Phenylalanine, tyrosine and tryptophan biosynthesis in an organism or community that the file does not name
Subsystem of GCF_964240785.1 (pascalaldo/bigg_models_data), a genome-scale metabolic model of an organism or community that the file does not name. It holds 4 reactions and 4 genes.
The model file names no subsystems; reactions are grouped by the subsystem or pathway that their identifiers have in BiGG, VMH, KEGG or MetaCyc, so a group may be only a fragment of its pathway.

1. Anthranilate synthase 2, EC 4.1.3.27
   Chorismate + Ammonium -> Anthranilate + H2O + H+ + Pyruvate  (cytosol)
   Genes: CLOINNGCF_964240785_06140 and CLOINNGCF_964240785_06145

2. ARNO
   L-Arogenate + NAD+ -> CO2 + H+ + NADH + L-Tyrosine  (cytosol)
   Genes: CLOINNGCF_964240785_02205

3. L-Arogenate hydro-lyase, EC 4.2.1.51, 4.2.1.91
   L-Arogenate -> CO2 + H2O + L-Phenylalanine  (cytosol)
   Genes: CLOINNGCF_964240785_02230

4. C4HP
   3-(4-Hydroxyphenyl)pyruvate + H+ <-> 4-Hydroxyphenylacetaldehyde + CO2  (cytosol)